ATP biosynthesis in an organism or community that the file does not name
Subsystem of filtered-Reactions.tbl (DriesClose/Validation-PaRMMoSaHN), a genome-scale metabolic model of an organism or community that the file does not name. It holds 3 reactions and 11 genes.

- H2O + ATP -> Phosphate + H+ + ADP in the cytosol. ATP phosphohydrolase (protein-secreting) (EC 7.1.2.2, 3.6.3.14), encoded by (BCPNCO_14665 and BCPNCO_14675) or BCPNCO_08355 or BCPNCO_08820 or BCPNCO_12245 or BCPNCO_12250 or BCPNCO_14115 or BCPNCO_16550 or BCPNCO_16770 or BCPNCO_16775 or BCPNCO_17445.
- Phosphate [cytosol] + ADP [cytosol] + 4 H+ [extracellular space] -> H2O [cytosol] + 3 H+ [cytosol] + ATP [cytosol]. F(1)-ATPase (EC 7.1.2.2, 3.6.3.14), encoded by BCPNCO_14665 and BCPNCO_14675.
- H2O [cytosol] + 2 H+ [cytosol] + ATP [cytosol] -> Phosphate [cytosol] + ADP [cytosol] + 3 H+ [extracellular space]. ATP synthase (three protons for one ATP) (EC 7.1.2.2, 3.6.3.14), encoded by BCPNCO_14665 and BCPNCO_14675.

Genes: BCPNCO_14665, BCPNCO_14675, BCPNCO_08355, BCPNCO_08820, BCPNCO_12245, BCPNCO_12250, BCPNCO_14115, BCPNCO_16550, BCPNCO_16770, BCPNCO_16775, BCPNCO_17445